One subsystem of SRR9219989.asm1 (Gibbons-Lab/2021_microbiome_course_data), a genome-scale metabolic model of an organism or community that the file does not name: 5 reactions and 4 genes.
The model file names no subsystems; reactions are grouped by the subsystem or pathway that their identifiers have in BiGG, VMH, KEGG or MetaCyc, so a group may be only a fragment of its pathway.

reaction | equation | compartment | EC | gene rule | PMID
Acetyl-CoA synthase (propionate) | ATP + Coenzyme A + Propionate (n-C3:0) → AMP + Propanoyl-CoA + Diphosphate | cytosol | 6.2.1.17 | k141_179_55 or k141_4_100 or k141_87_33 | -
PACPT_1 | Coenzyme A + Propionyladenylate ⇌ AMP + Propanoyl-CoA | cytosol | - | k141_179_55 | -
Propionyl-CoA carboxylase | ATP + Bicarbonate + Propanoyl-CoA → ADP + H+ + (S)-Methylmalonyl-CoA + Phosphate | cytosol | 6.4.1.3 | k141_27_71 | -
APAT_1 | ATP + Propionate (n-C3:0) ⇌ Propionyladenylate + Diphosphate | cytosol | - | k141_179_55 | -
(S)-Methylmalonate semialdehyde:NAD+ oxidoreductase (CoA-propanoylating) | Coenzyme A + (S)-Methylmalonate semialdehyde + Nicotinamide adenine dinucleotide → CO2 + Nicotinamide adenine dinucleotide - reduced + Propanoyl-CoA | cytosol | 1.2.1.27 | - | -

Genes: k141_179_55, k141_4_100, k141_87_33, k141_27_71

Subsystem: Propanoate metabolism